AGORA2 Streptococcus pneumoniae GA40028: Purine catabolism
Organism: Streptococcus pneumoniae GA40028
7 reactions and 6 genes.

- 5-amino-1-(5-phospho-D-ribosyl)imidazole-4-carboxylate + proton -> 5-amino-1-(5-phospho-D-ribosyl)imidazole + Carbon dioxide in the cytosol. 5aizc decarboxylase (EC 4.1.1.21), encoded by (CN80_RS03845 and CN80_RS03840) or CN80_RS03845 or CN80_RS03840.
- 2-deoxyadenosine + hydrogenphosphate <-> 2-Deoxy-D-ribose 1-phosphate + Adenine in the cytosol. Purine-Nucleoside Phosphorylase (Deoxyadenosine) (EC 2.4.2.1), encoded by CN80_RS09705 or CN80_RS09690.
- Deoxyguanosine + hydrogenphosphate <-> 2-Deoxy-D-ribose 1-phosphate + Guanine in the cytosol. Purine-Nucleoside Phosphorylase (Deoxyguanosine) (EC 2.4.2.1, 2.4.2.4), encoded by CN80_RS09690 or CN80_RS09705.
- Deoxyinosine + hydrogenphosphate <-> 2-Deoxy-D-ribose 1-phosphate + Hypoxanthine in the cytosol. Purine-Nucleoside Phosphorylase (Deoxyinosine) (EC 2.4.2.1, 2.4.2.4), encoded by CN80_RS09705 or CN80_RS09690.
- Inosine + hydrogenphosphate <-> Hypoxanthine + alpha-D-Ribose 1-phosphate in the cytosol. Purine-Nucleoside Phosphorylase (Inosine) (EC 2.4.2.1, 2.4.2.15), encoded by CN80_RS09705 or CN80_RS09690.
- Guanosine + hydrogenphosphate <-> Guanine + alpha-D-Ribose 1-phosphate in the cytosol. Purine-Nucleoside Phosphorylase (Guanosine) (EC 2.4.2.1, 2.4.2.15), encoded by CN80_RS09690 or CN80_RS09705.
- 5-Phospho-alpha-D-ribose 1-diphosphate + Xanthine -> Diphosphate + Xanthosine 5-phosphate in the cytosol. xanthine phosphoribosyltransferase (EC 2.4.2.22, 2.4.2.8), encoded by CN80_RS13845 or CN80_RS11570.

Genes: CN80_RS03845, CN80_RS03840, CN80_RS09705, CN80_RS09690, CN80_RS13845, CN80_RS11570